Phosphatidylinositol phosphate metabolism in Homo sapiens
Subsystem of NCI_H226 (SysBioChalmers/EnzymeConstrained_humanModels), a genome-scale metabolic model of Homo sapiens. It holds 6 reactions and 9 genes.

1. Phospholipase D (RE3273C), EC 3.1.4.4
   H2O + PI pool -> H+ + inositol + phosphatidate-LD-PI pool  (cytosol)
   Genes: PLD2
   Evidence: PMID 3135804

2. Phospholipase D (RE3273R), EC 3.1.4.4
   H2O + PI pool -> H+ + inositol + phosphatidate-LD-PI pool  (endoplasmic reticulum)
   Genes: PLD1
   Evidence: PMID 3135804

3. Phosphatidylinositol-3,4-Bisphosphate 4-Phosphatase (RE1447M), EC 3.1.3.66
   H2O + phosphatidylinositol-4,5-bisphosphate <-> Pi + 1-phosphatidyl-1D-myo-inositol-5-phosphate  (mitochondria)
   Genes: OXSM
   Evidence: PMID 11756679, 7556092, 7567999, 9295334, 9356448

4. 1-Phosphatidylinositol 4-Kinase (RE2972M), EC 2.7.1.67
   ATP + 1-phosphatidyl-1D-myo-inositol-5-phosphate -> ADP + H+ + phosphatidylinositol-4,5-bisphosphate  (mitochondria)
   Genes: PI4KB or PI4KA
   Evidence: PMID 10358929, 11493657, 7961848, 9211928

5. 1-Phosphatidylinositol-4-Phosphate 5-Kinase (RE1957R), EC 2.7.1.68
   ATP + phosphatidylinositol-3,5-bisphosphate -> ADP + H+ + phosphatidylinositol-3,4,5-trisphosphate  (endoplasmic reticulum)
   Genes: PIP4K2A or PIP4K2C or PIP4K2B
   Evidence: PMID 10231032, 10358929, 11493657, 9211928

6. Phosphatidylinositol-3,4,5-Trisphosphate 3-Phosphatase (RE3268R), EC 3.1.3.67
   H2O + phosphatidylinositol-3,4,5-trisphosphate <-> phosphatidylinositol-3,5-bisphosphate + Pi  (endoplasmic reticulum)
   Genes: TPTE2
   Evidence: PMID 7556092

Genes: OXSM, PIP4K2A, PIP4K2C, PIP4K2B, PI4KB, PI4KA, TPTE2, PLD2, PLD1